AGORA2 Streptococcus agalactiae MRI Z1 215: Valine, leucine, and isoleucine metabolism
Organism: Streptococcus agalactiae MRI Z1 215
12 reactions and 6 genes.

- proton + 2 Pyruvate => (S)-2-Acetolactate + Carbon dioxide in the cytosol. acetolactate synthase (EC 2.2.1.6), encoded by alsS. MetaNetX MNXR68259.
- proton + Pyruvate + Thiamine diphosphate => Carbon dioxide + Hydroxy ethyl Thiamin diphosphate in the cytosol. pyruvatethiamin diphosphate acetaldehydetransferase (EC 2.2.1.6), encoded by SAG0163_RS117645 or alsS. MetaNetX MNXR73600.
- 3-hydroxy-2-methylpropanoate + Nicotinamide adenine dinucleotide => 2-methyl-3-oxopropanoate + proton + Nicotinamide adenine dinucleotide - reduced in the cytosol. 3 hydroxyisobutyrate dehydrogenase (EC 1.1.1.31), encoded by SAG0163_RS116400. MetaNetX MNXR2960.
- 2-Oxoglutarate + L-isoleucine <=> 3-methyl-2-oxopentanoate + L-glutamate in the cytosol. Isoleucine Transaminase (EC 2.6.1.42), encoded by 1154878.3.537_18.peg. Rhea 24804; KEGG R02199; MetaNetX MNXR96228.
- 3-methyl-2-oxopentanoate + Coenzyme A + Nicotinamide adenine dinucleotide => 2-methylbutanoyl-CoA(4-) + Carbon dioxide + Nicotinamide adenine dinucleotide - reduced in the cytosol. 2-oxoisovalerate dehydrogenase (acylating; 3-methyl-2-oxopentanoate) (EC 1.2.1.25), no gene assigned. MetaNetX MNXR79602.
- 2-Oxoglutarate + L-leucine <=> 4-methyl-2-oxopentanoate + L-glutamate in the cytosol. Leucine Transaminase (EC 2.6.1.42, 2.6.1.6, 2.6.1.67), encoded by 1154878.3.537_18.peg. Rhea 18324; KEGG R01090; MetaNetX MNXR96229.
- 4-methyl-2-oxopentanoate + Coenzyme A + Nicotinamide adenine dinucleotide <=> Carbon dioxide + Isovaleryl-CoA + Nicotinamide adenine dinucleotide - reduced in the cytosol. 2-oxoisovalerate dehydrogenase (acylating; 4-methyl-2-oxopentaoate) (EC 1.2.1.25), no gene assigned. MetaNetX MNXR3955.
- 2-Oxoglutarate + L-valine <=> 3-methyl-2-oxobutanoate + L-glutamate in the cytosol. Valine Transaminase (EC 2.6.1.42, 2.6.1.6), encoded by 1154878.3.537_18.peg. KEGG R01214; MetaNetX MNXR96230.
- (S)-2-Aceto-2-hydroxybutanoate + proton + Nicotinamide adenine dinucleotide phosphate - reduced <=> (R)-2,3-Dihydroxy-3-methylpentanoate + Nicotinamide adenine dinucleotide phosphate in the cytosol. ketol-acid reductoisomerase (2-Acetolactate) (EC 1.1.1.86), no gene assigned.
- (R)-2,3-Dihydroxy-3-methylpentanoate => 3-methyl-2-oxopentanoate + Water in the cytosol. Dihydroxy-acid dehydratase (2,3-dihydroxy-3-methylpentanoate) (EC 4.2.1.9), no gene assigned. MetaNetX MNXR79704.
- 2-methylacetoacetyl-CoA(4-) + Coenzyme A => Acetyl-CoA + Propanoyl-CoA in the cytosol. 2-Methylacetyl-CoA thiolase (EC 2.3.1.16), encoded by SAG0163_RS114250. MetaNetX MNXR342.
- L-erythro-3-Methylmalyl-CoA <=> Water + proton + Mesaconyl-CoA in the cytosol. (2R,3S)-2-methylmalyl-CoA hydro-lyase (2-methylfumaryl-CoA-forming), encoded by QOR44_RS01930.